Cardiolipin Biosynthesis CL(15:0/a-17:0/18:2(9Z,11Z)/18:2(9Z,11Z)) (SMP0222637)

Organism: Homo sapiens
Category: Metabolite Pathway / Metabolic

Reactions among these elements
1. Dihydroxyacetone phosphate + NADH => Glycerol 3-phosphate + NAD; enzyme: Glycerol-3-phosphate dehydrogenase [NAD(+)], cytoplasmic (GPD1)
2. CDP-DG(15:0/15:0) + Glycerol 3-phosphate => PGP(15:0/15:0) + Cytidine monophosphate; enzyme: CDP-diacylglycerol--glycerol-3-phosphate 3-phosphatidyltransferase, mitochondrial

Proteins
Glycerol-3-phosphate dehydrogenase [NAD(+)], cytoplasmic (GPD1, P21695); 1-Acyl-sn-glycerol-3-phosphate acyltransferase epsilon (AGPAT5, Q9NUQ2); Phosphatidate cytidylyltransferase 2 (CDS2, O95674); CDP-diacylglycerol--glycerol-3-phosphate 3-phosphatidyltransferase, mitochondrial (PGS1, Q32NB8); Phosphatidylglycerophosphatase and protein-tyrosine phosphatase 1 (PTPMT1, Q8WUK0); Cardiolipin synthase (CRLS1, Q9UJA2); Glycerol-3-phosphate acyltransferase

Genes in the diagram
GPAM

Metabolites
CDP-DG(15:0/15:0); Coenzyme A; Cytidine monophosphate; Cytidine triphosphate; Dihydroxyacetone phosphate; Glycerol 3-phosphate; Hydrogen Ion; LysoPA(15:0/0:0); NAD; NADH; Oleoyl-CoA; PA(15:0/15:0); PG(16:0/16:0); PGP(15:0/15:0); Phosphate; Pyrophosphate; Tetradecanoyl-CoA ; Water

Summary
Cardiolipin (CL) is an important component of the inner mitochondrial membrane where it constitutes about 20% of the total lipid composition. It is essential for the optimal function of numerous enzymes that are involved in mitochondrial energy metabolism (Wikipedia). Cardiolipin biosynthesis occurs mainly in the mitochondria, but there also exists an alternative synthesis route for CDP-diacylglycerol that takes place in the endoplasmic reticulum. This second route may supplement this pathway. All membrane-localized enzymes are coloured dark green in the image. First, dihydroxyacetone phosphate (or glycerone phosphate) from glycolysis is used by the cytosolic enzyme glycerol-3-phosphate dehydrogenase [NAD(+)] to synthesize sn-glycerol 3-phosphate. Second, the mitochondrial outer membrane enzyme glycerol-3-phosphate acyltransferase esterifies an acyl-group to the sn-1 position of sn-glycerol 3-phosphate to form 1-acyl-sn-glycerol 3-phosphate (lysophosphatidic acid or LPA). Third, the enzyme 1-acyl-sn-glycerol-3-phosphate acyltransferase converts LPA into phosphatidic acid (PA or 1,2-diacyl-sn-glycerol 3-phosphate) by esterifying an acyl-group to the sn-2 position of the glycerol backbone. PA is then transferred to the inner mitochondrial membrane to continue cardiolipin synthesis. Fourth, magnesium-dependent phosphatidate cytidylyltransferase catalyzes the conversion of PA into CDP-diacylglycerol. Fifth, CDP-diacylglycerol--glycerol-3-phosphate 3-phosphatidyltransferase synthesizes phosphatidylglycerophosphate (PGP). Sixth, phosphatidylglycerophosphatase and protein-tyrosine phosphatase dephosphorylates PGP to form phosphatidylglycerol (PG). Last, cardiolipin synthase catalyzes the synthesis of cardiolipin by transferring a phosphatidyl group from a second CDP-diacylglycerol to PG. It requires a divalent metal cation cofactor.

References
PMID 16678169, PMID 21173190, PMID 22409430, PMID 18238778, PMID 16460752, PMID 24549054, PMID 7772607, PMID 14702039, PMID 17974005